One subsystem of Mada85 (Talon-Jost/SynCom), a genome-scale metabolic model of an organism or community that the file does not name: 6 reactions and 5 genes.

reaction | equation | compartment | EC | gene rule | PMID
alpha,alpha-Trehalose glucohydrolase | H2O + TRHL => 2 D-Glucose | cytosol | 3.2.1.28 | gnl_DSMZ_unitig_0_quiver_consensus_1744317_1746059 | -
ATP:D-glucose 6-phosphotransferase | D-Glucose + ATP => H+ + ADP + D-glucose-6-phosphate | cytosol | 2.7.1.1, 2.7.1.2 | gnl_DSMZ_unitig_0_quiver_consensus_1389024_1389956 or gnl_DSMZ_unitig_0_quiver_consensus_1389965_1390927 or gnl_DSMZ_unitig_0_quiver_consensus_1551657_1550896 or gnl_DSMZ_unitig_0_quiver_consensus_1924343_1925011 | -
R06103 | H2O + TRHL => 2 ALPHA-D-GLUCOSE | cytosol | 3.2.1.28 | gnl_DSMZ_unitig_0_quiver_consensus_1744317_1746059 | -
ATP:alpha-D-glucose 6-phosphotransferase | ATP + ALPHA-D-GLUCOSE => H+ + ADP + 6-O-phosphonato-alpha-D-glucopyranose | cytosol | 2.7.1.1, 2.7.1.2 | gnl_DSMZ_unitig_0_quiver_consensus_1389024_1389956 or gnl_DSMZ_unitig_0_quiver_consensus_1389965_1390927 or gnl_DSMZ_unitig_0_quiver_consensus_1551657_1550896 or gnl_DSMZ_unitig_0_quiver_consensus_1924343_1925011 | -
Trehalase | H2O + TRHL => 2 beta-D-Glucose | cytosol | 3.2.1.28 | gnl_DSMZ_unitig_0_quiver_consensus_1744317_1746059 | -
ATP:beta-D-glucose 6-phosphotransferase | beta-D-Glucose + ATP => H+ + ADP + beta-D-Glucose 6-phosphate | cytosol | 2.7.1.1, 2.7.1.2 | gnl_DSMZ_unitig_0_quiver_consensus_1389024_1389956 or gnl_DSMZ_unitig_0_quiver_consensus_1389965_1390927 or gnl_DSMZ_unitig_0_quiver_consensus_1551657_1550896 or gnl_DSMZ_unitig_0_quiver_consensus_1924343_1925011 | -

Genes: gnl_DSMZ_unitig_0_quiver_consensus_1744317_1746059, gnl_DSMZ_unitig_0_quiver_consensus_1389024_1389956, gnl_DSMZ_unitig_0_quiver_consensus_1389965_1390927, gnl_DSMZ_unitig_0_quiver_consensus_1551657_1550896, gnl_DSMZ_unitig_0_quiver_consensus_1924343_1925011

Subsystem: trehalose degradation II (cytosolic)